Shewanella_oneidensis_MR-1_SEED_model (cshenry/fba_tools): Reactions with no subsystem (part 1 of 3)
Organism: Shewanella oneidensis
411 reactions and 289 genes.

1. Biotin synthase, EC 2.8.1.6
   S-Adenosyl-L-methionine + S + Dethiobiotin → L-Methionine + H+ + BIOT + 5'-Deoxyadenosine  (cytosol_0)
   Genes: fig|211586.9.peg.2452

2. aminopeptidase, EC 3.4.13.18
   H2O + Gly-Met ⇌ Glycine + L-Methionine  (cytosol_0)
   Genes: fig|211586.9.peg.1464 or (fig|211586.9.peg.1235 or fig|211586.9.peg.872) or (fig|211586.9.peg.955 or fig|211586.9.peg.2319) or fig|211586.9.peg.1004 or fig|211586.9.peg.1897 or fig|211586.9.peg.795 or fig|211586.9.peg.1897

3. aminopeptidase, EC 3.4.13.18
   H2O + gly-asp-L ⇌ Glycine + L-Aspartate  (cytosol_0)
   Genes: fig|211586.9.peg.1464 or (fig|211586.9.peg.872 or fig|211586.9.peg.1235) or (fig|211586.9.peg.2319 or fig|211586.9.peg.955) or fig|211586.9.peg.1004 or fig|211586.9.peg.1897 or fig|211586.9.peg.795 or fig|211586.9.peg.1897

4. Gly-Phe aminopeptidase, EC 3.4.11.2
   H2O + Gly-Phe ⇌ Glycine + L-Phenylalanine  (cytosol_0)
   Genes: fig|211586.9.peg.1464 or (fig|211586.9.peg.1235 or fig|211586.9.peg.872) or (fig|211586.9.peg.2319 or fig|211586.9.peg.955) or fig|211586.9.peg.1004 or fig|211586.9.peg.1897 or fig|211586.9.peg.795 or fig|211586.9.peg.1897

5. aminopeptidase, EC 3.4.13.18
   H2O + L-alanylglycine ⇌ Glycine + L-Alanine  (cytosol_0)
   Genes: fig|211586.9.peg.1464 or (fig|211586.9.peg.872 or fig|211586.9.peg.1235) or (fig|211586.9.peg.2319 or fig|211586.9.peg.955) or fig|211586.9.peg.1004 or fig|211586.9.peg.1897 or fig|211586.9.peg.795 or fig|211586.9.peg.1897

6. Gly-Try aminopeptidase, EC 3.4.11.2
   H2O + Gly-Tyr ⇌ Glycine + L-Tyrosine  (cytosol_0)
   Genes: fig|211586.9.peg.1464 or (fig|211586.9.peg.872 or fig|211586.9.peg.1235) or (fig|211586.9.peg.2319 or fig|211586.9.peg.955) or fig|211586.9.peg.1004 or fig|211586.9.peg.1897 or fig|211586.9.peg.795 or fig|211586.9.peg.1897

7. aminopeptidase, EC 3.4.13.18
   H2O + Gly-Gln ⇌ Glycine + L-Glutamine  (cytosol_0)
   Genes: fig|211586.9.peg.1464 or (fig|211586.9.peg.872 or fig|211586.9.peg.1235) or (fig|211586.9.peg.2319 or fig|211586.9.peg.955) or fig|211586.9.peg.1004 or fig|211586.9.peg.1897 or fig|211586.9.peg.795 or fig|211586.9.peg.1897

8. Gly-Cys aminopeptidase, EC 3.4.11.2
   H2O + Gly-Cys ⇌ Glycine + L-Cysteine  (cytosol_0)
   Genes: fig|211586.9.peg.1464 or (fig|211586.9.peg.872 or fig|211586.9.peg.1235) or (fig|211586.9.peg.955 or fig|211586.9.peg.2319) or fig|211586.9.peg.1004 or fig|211586.9.peg.1897 or fig|211586.9.peg.795 or fig|211586.9.peg.1897

9. methionyl aminopeptidase
   H2O + gly-glu-L ⇌ L-Glutamate + Glycine  (cytosol_0)
   Genes: fig|211586.9.peg.1464 or (fig|211586.9.peg.872 or fig|211586.9.peg.1235) or (fig|211586.9.peg.955 or fig|211586.9.peg.2319) or fig|211586.9.peg.1004 or fig|211586.9.peg.1897 or fig|211586.9.peg.795 or fig|211586.9.peg.1897

10. 10-Formyltetrahydrofolate:L-glutamate ligase (ADP-forming), EC 6.3.2.12, 6.3.2.17
   ATP + L-Glutamate + 10-Formyltetrahydrofolate → ADP + Phosphate + H+ + 10-Formyl-THF-L-glutamate  (cytosol_0)
   Genes: fig|211586.9.peg.2760 and fig|211586.9.peg.2760

11. methionyl aminopeptidase
   H2O + ala-L-glu-L ⇌ L-Glutamate + L-Alanine  (cytosol_0)
   Genes: fig|211586.9.peg.1464 or (fig|211586.9.peg.872 or fig|211586.9.peg.1235) or (fig|211586.9.peg.955 or fig|211586.9.peg.2319) or fig|211586.9.peg.1004 or fig|211586.9.peg.1897 or fig|211586.9.peg.795 or fig|211586.9.peg.1897

12. 4-Hydroxy-L-glutamate:2-oxoglutarate aminotransferase, EC 2.6.1.23
   2-Oxoglutarate + 4-Hydroxy-L-glutamate ⇌ L-Glutamate + 4-Hydroxy-2-oxoglutarate  (cytosol_0)
   Genes: fig|211586.9.peg.2144 or fig|211586.9.peg.2036 or fig|211586.9.peg.2094

13. gamma glutamyltranspeptidase family protein, EC 2.3.2.2
   L-Glutamate + H+ + L-3-Cyanoalanine → H2O + CO2 + gamma-Glutamyl-3-aminopropiononitrile  (cytosol_0)
   Genes: fig|211586.9.peg.1753 or fig|211586.9.peg.672

14. ATP:L-glutamate 1-phosphotransferase, EC 2.7.2.13
   ATP + L-Glutamate + H+ ⇌ ADP + L-Glutamyl 1-phosphate  (cytosol_0)
   Genes: fig|211586.9.peg.846

15. GramNegativeBiomass auto biomass
   DNA replication + 0.0147042 dGTP + RNA transcription + 0.154519 L-Phenylalanine + 0.00309647 Putrescine + 0.00309647 Riboflavin + 0.00309647 2-Demethylmenaquinone 8 + 0.00309647 Zn2+ + 0.00309647 fe3 + 0.010648 Dianteisoheptadecanoylphosphatidylethanolamine + 0.0250106 core oligosaccharide lipid A + 0.010648 Diisoheptadecanoylphosphatidylglycerol + 0.00309647 Pyridoxal phosphate + 0.0908319 UTP + 0.00309647 Ubiquinone-8 + 0.00309647 S-Adenosyl-L-methionine + 0.246697 L-Arginine + 0.00309647 Spermidine + 0.010648 Stearoylcardiolipin (B. subtilis) + 0.0250106 Bactoprenyl diphosphate + 0.00309647 Heme + 0.375389 L-Leucine + 0.00309647 K+ + 0.00309647 Fe2+ + 0.00309647 Mn2+ + 0.211073 L-Threonine + 0.184355 L-Proline + Protein biosynthesis + 0.0841036 CTP + 0.200831 L-Aspartate + 0.010648 Diisoheptadecanoylphosphatidylethanolamine + 0.0173385 dATP + 0.010648 Isoheptadecanoylcardiolipin (B. subtilis) + 0.00309647 NADP + 0.0250106 Peptidoglycan polymer (n subunits) + 0.135407 GTP + 35.5403 H2O + 0.00309647 ACP + 0.0761465 L-Cysteine + 40.1102 ATP + 0.127801 L-Methionine + 0.00309647 Siroheme + 0.00309647 Mg + 0.0147042 dCTP + 0.352233 L-Valine + 0.00309647 NAD + 0.00309647 GSH + 0.010648 Anteisoheptadecanoylcardiolipin (B. subtilis) + 0.010648 Phosphatidylglycerol dioctadecanoyl + 0.241799 L-Isoleucine + 0.179456 L-Serine + 0.219088 L-Glutamine + 0.00309647 Cl- + 0.50987 Glycine + 0.00309647 Sulfate + 0.00309647 Menaquinone 8 + 0.00309647 10-Formyltetrahydrofolate + 0.00309647 Co2+ + 0.427934 L-Alanine + 0.0472019 L-Tryptophan + 0.00309647 FAD + 0.200831 L-Asparagine + 0.120677 L-Tyrosine + 0.0173385 TTP + 0.00309647 CoA + 0.00309647 Tetrahydrofolate + 0.0792636 L-Histidine + 0.285438 L-Lysine + 0.00309647 Calomide + 0.00309647 5-Methyltetrahydrofolate + 0.00309647 Ca2+ + 0.00309647 TPP + 0.010648 Dianteisoheptadecanoylphosphatidylglycerol + 0.00309647 Cu2+ + 0.219088 L-Glutamate + 0.010648 phosphatidylethanolamine dioctadecanoyl → 0.00309647 Dimethylbenzimidazole + 0.00309647 apo-ACP + 40 H+ + 39.9969 Phosphate + 0.0250106 Peptidoglycan polymer (n-1 subunits) + Biomass + 0.00309647 Cobinamide + 0.484603 PPi + 40 ADP  (cytosol_0)

16. Peptidoglycan subunit synthesis
   Undecaprenyl-diphospho-N-acetylmuramoyl--N-acetylglucosamine-L-ala-D-glu-meso-2-6-diaminopimeloyl-D-ala-D-ala + Peptidoglycan polymer (n-1 subunits) ⇌ Bactoprenyl diphosphate + Peptidoglycan polymer (n subunits)  (cytosol_0)
   Genes: fig|211586.9.peg.253 or fig|211586.9.peg.64 or fig|211586.9.peg.577

17. methionyl aminopeptidase
   H2O + ala-L-Thr-L ⇌ L-Alanine + L-Threonine  (cytosol_0)
   Genes: fig|211586.9.peg.1464 or (fig|211586.9.peg.1235 or fig|211586.9.peg.872) or (fig|211586.9.peg.2319 or fig|211586.9.peg.955) or fig|211586.9.peg.1004 or fig|211586.9.peg.1897 or fig|211586.9.peg.795 or fig|211586.9.peg.1897

18. aminopeptidase, EC 3.4.13.18
   H2O + Ala-Gln ⇌ L-Alanine + L-Glutamine  (cytosol_0)
   Genes: fig|211586.9.peg.1464 or (fig|211586.9.peg.1235 or fig|211586.9.peg.872) or (fig|211586.9.peg.2319 or fig|211586.9.peg.955) or fig|211586.9.peg.1004 or fig|211586.9.peg.1897 or fig|211586.9.peg.795 or fig|211586.9.peg.1897

19. aminopeptidase, EC 3.4.13.18
   H2O + ala-L-asp-L ⇌ L-Alanine + L-Aspartate  (cytosol_0)
   Genes: fig|211586.9.peg.1464 or (fig|211586.9.peg.1235 or fig|211586.9.peg.872) or (fig|211586.9.peg.955 or fig|211586.9.peg.2319) or fig|211586.9.peg.1004 or fig|211586.9.peg.1897 or fig|211586.9.peg.795 or fig|211586.9.peg.1897

20. aminopeptidase, EC 3.4.13.18
   H2O + Ala-His ⇌ L-Alanine + L-Histidine  (cytosol_0)
   Genes: fig|211586.9.peg.1464 or (fig|211586.9.peg.1235 or fig|211586.9.peg.872) or (fig|211586.9.peg.2319 or fig|211586.9.peg.955) or fig|211586.9.peg.1004 or fig|211586.9.peg.1897 or fig|211586.9.peg.795 or fig|211586.9.peg.1897

21. methionyl aminopeptidase
   H2O + H+ + met-L-ala-L ⇌ L-Alanine + L-Methionine  (cytosol_0)
   Genes: fig|211586.9.peg.1464 or (fig|211586.9.peg.1235 or fig|211586.9.peg.872) or (fig|211586.9.peg.955 or fig|211586.9.peg.2319) or fig|211586.9.peg.1004 or fig|211586.9.peg.1897 or fig|211586.9.peg.795 or fig|211586.9.peg.1897

22. L-Histidinol:NAD+ oxidoreductase, EC 1.1.1.23
   H2O + 2 NAD + L-Histidinol ⇌ 2 NADH + 3 H+ + L-Histidine  (cytosol_0)
   Genes: fig|211586.9.peg.1857

23. Gly-Leu aminopeptidase, EC 3.4.11.2
   H2O + Gly-Leu ⇌ Glycine + L-Leucine  (cytosol_0)
   Genes: fig|211586.9.peg.1464 or (fig|211586.9.peg.872 or fig|211586.9.peg.1235) or (fig|211586.9.peg.955 or fig|211586.9.peg.2319) or fig|211586.9.peg.1004 or fig|211586.9.peg.1897 or fig|211586.9.peg.795 or fig|211586.9.peg.1897

24. Glycodeoxycholate amidohydrolase, EC 3.5.1.24
   H2O + Glycodeoxycholate ⇌ Glycine + Deoxycholate  (cytosol_0)
   Genes: fig|211586.9.peg.548

25. methionyl aminopeptidase
   H2O + gly-asn-L ⇌ Glycine + L-Asparagine  (cytosol_0)
   Genes: fig|211586.9.peg.1464 or (fig|211586.9.peg.1235 or fig|211586.9.peg.872) or (fig|211586.9.peg.2319 or fig|211586.9.peg.955) or fig|211586.9.peg.1004 or fig|211586.9.peg.1897 or fig|211586.9.peg.795 or fig|211586.9.peg.1897

26. Taurodeoxycholate amidohydrolase, EC 3.5.1.24
   H2O + Taurodeoxycholate ⇌ Taurine + Deoxycholate  (cytosol_0)
   Genes: fig|211586.9.peg.548

27. thiazole phosphate synthesis
   ATP + L-Tyrosine + L-Cysteine + 1-deoxy-D-xylulose5-phosphate → H2O + CO2 + PPi + AMP + L-Alanine + 2 H+ + 4-Methyl-5--2-phosphoethyl-thiazole + 4-Hydroxy-benzylalcohol  (cytosol_0)
   Genes: fig|211586.9.peg.3960 and unknown genes and fig|211586.9.peg.2177 and fig|211586.9.peg.2179 and fig|211586.9.peg.2178

28. O-Succinyl-L-homoserine succinate-lyase (adding cysteine), EC 2.5.1.48
   Succinate + H+ + Cystathionine ⇌ L-Cysteine + O-Succinyl-L-homoserine  (cytosol_0)
   Genes: fig|211586.9.peg.3640

29. L phenylalanine tetrahydrobiopterin oxygen oxidoreductase4 hydroxylating, EC 1.14.16.1
   O2 + L-Phenylalanine + Tetrahydrobiopterin → L-Tyrosine + 4a-Hydroxytetrahydrobiopterin  (cytosol_0)
   Genes: fig|211586.9.peg.1499

30. 4a-hydroxytetrahydrobiopterin hydro-lyase, EC 4.2.1.96
   4a-Hydroxytetrahydrobiopterin ⇌ H2O + Dihydrobiopterin  (cytosol_0)
   Genes: fig|211586.9.peg.1500

31. FACOAL160(ISO), EC 6.2.1.3
   ATP + CoA + fa6 → PPi + AMP + fa6coa  (cytosol_0)
   Genes: fig|211586.9.peg.2300 or fig|211586.9.peg.322 or fig|211586.9.peg.1771 or fig|211586.9.peg.3297 or fig|211586.9.peg.72

32. isohexadecanoyl-1-acylglycerol-3-phosphate O-acyltransferase, EC 2.3.1.51
   fa6coa + 1-isohexadecanoyl-sn-glycerol 3-phosphate → CoA + H+ + 1,2-diisohexadecanoyl-sn-glycerol 3-phosphate  (cytosol_0)
   Genes: fig|211586.9.peg.314 or fig|211586.9.peg.521 or fig|211586.9.peg.175

33. isohexadecanoyl-phosphatidate cytidylyltransferase, EC 2.7.7.41
   CTP + 1,2-diisohexadecanoyl-sn-glycerol 3-phosphate ⇌ PPi + H+ + CDP-1,2-diisohexadecanoylglycerol  (cytosol_0)
   Genes: fig|211586.9.peg.1470

34. isohexadecanoyl-CDPdiacylglycerol-serine O-phosphatidyltransferase, EC 2.7.8.8
   L-Serine + CDP-1,2-diisohexadecanoylglycerol → CMP + 2 H+ + Diisohexadecanoylphosphatidylserine  (cytosol_0)
   Genes: fig|211586.9.peg.3224 or fig|211586.9.peg.2129

35. isohexadecanoyl-phosphatidylserine decarboxylase, EC 4.1.1.65
   2 H+ + Diisohexadecanoylphosphatidylserine ⇌ CO2 + Diisohexadecanoylphosphatidylethanolamine  (cytosol_0)
   Genes: fig|211586.9.peg.541

36. isohexadecanoyl-CDPdiacylglycerol:sn-glycerol-3-phosphate 3-phosphatidyltransferase, EC 2.7.8.5
   Glycerol-3-phosphate + CDP-1,2-diisohexadecanoylglycerol ⇌ CMP + Diisohexadecanoylphosphatidylglycerophosphate  (cytosol_0)
   Genes: fig|211586.9.peg.1670

37. isohexadecanoyl-Phosphatidylglycerophosphate phosphohydrolase, EC 3.1.3.27
   H2O + Diisohexadecanoylphosphatidylglycerophosphate → Phosphate + H+ + Diisohexadecanoylphosphatidylglycerol  (cytosol_0)
   Genes: fig|211586.9.peg.3126 or fig|211586.9.peg.3889

38. isohexadecanoyl-Diacylglycerol kinase, EC 2.7.1.107
   ATP + 1,2-Diisohexadecanoyl-sn-glycerol ⇌ ADP + 1,2-diisohexadecanoyl-sn-glycerol 3-phosphate  (cytosol_0)
   Genes: fig|211586.9.peg.1970

39. isohexadecanoyl-glycerol-3-phosphate O-acyltransferase, EC 2.3.1.15
   Glycerol-3-phosphate + fa6coa → CoA + 1-isohexadecanoyl-sn-glycerol 3-phosphate  (cytosol_0)
   Genes: fig|211586.9.peg.4122 or (fig|211586.9.peg.1158 and fig|211586.9.peg.2490)

40. 14-methyl-pentadecanoyl-ACP:[acyl-carrier-protein] transferase, EC 2.3.1.0
   CoA + 2 H+ + 14-methyl-pentadecanoyl-ACP ⇌ fa6coa + ACP  (cytosol_0)
   Genes: fig|211586.9.peg.2488

41. Acyl carrier protein acetyltransferase
   CoA + Myristoyl-ACP ⇌ Myristoyl-CoA + ACP  (cytosol_0)
   Genes: fig|211586.9.peg.2488

42. myristoyl-glycerol-3-phosphate O-acyltransferase, EC 2.3.1.15
   Glycerol-3-phosphate + Myristoyl-CoA → CoA + 1-tetradecanoyl-sn-glycerol 3-phosphate  (cytosol_0)
   Genes: fig|211586.9.peg.4122 or (fig|211586.9.peg.1158 and fig|211586.9.peg.2490)

43. 1-tetradecanoyl-sn-glycerol 3-phosphate O-acyltransferase (n-C14:0), EC 2.3.1.51
   H+ + Myristoyl-ACP + 1-tetradecanoyl-sn-glycerol 3-phosphate → ACP + 1,2-ditetradecanoyl-sn-glycerol 3-phosphate  (cytosol_0)
   Genes: fig|211586.9.peg.314 or fig|211586.9.peg.521 or fig|211586.9.peg.175

44. stearyl-ACP:[acyl-carrier-protein] transferase, EC 2.3.1.3
   CoA + H+ + Octodecanoyl-ACP ⇌ strcoa + ACP  (cytosol_0)
   Genes: fig|211586.9.peg.2488

45. stearoyl-1-acylglycerol-3-phosphate O-acyltransferase, EC 2.3.1.51
   H+ + strcoa + 1-octadecanoyl-sn-glycerol 3-phosphate → CoA + 1,2-dioctadecanoyl-sn-glycerol 3-phosphate  (cytosol_0)
   Genes: fig|211586.9.peg.175 or fig|211586.9.peg.314 or fig|211586.9.peg.521

46. CDP-diacylglycerol synthetase (n-C18:0), EC 2.7.7.41
   CTP + 1,2-dioctadecanoyl-sn-glycerol 3-phosphate ⇌ PPi + H+ + CDP-1,2-dioctadecanoylglycerol  (cytosol_0)
   Genes: fig|211586.9.peg.1470

47. Phosphatidylserine syntase (n-C18:0), EC 2.7.8.8
   L-Serine + CDP-1,2-dioctadecanoylglycerol → CMP + 2 H+ + phosphatidylserine dioctadecanoyl  (cytosol_0)
   Genes: fig|211586.9.peg.2129 or fig|211586.9.peg.3224

48. Phosphatidylserine decarboxylase (n-C18:0), EC 4.1.1.65
   2 H+ + phosphatidylserine dioctadecanoyl ⇌ CO2 + phosphatidylethanolamine dioctadecanoyl  (cytosol_0)
   Genes: fig|211586.9.peg.541

49. Phosphatidylglycerol synthase (n-C18:0), EC 2.7.8.5
   Glycerol-3-phosphate + CDP-1,2-dioctadecanoylglycerol ⇌ CMP + Phosphatidylglycerophosphate dioctadecanoyl  (cytosol_0)
   Genes: fig|211586.9.peg.1670

50. phosphatidylglycerol phosphate phosphatase (n-C18:0), EC 3.1.3.27
   H2O + Phosphatidylglycerophosphate dioctadecanoyl → Phosphate + H+ + Phosphatidylglycerol dioctadecanoyl  (cytosol_0)
   Genes: fig|211586.9.peg.3126 or fig|211586.9.peg.3889

51. stearoyl-cardiolipin synthase
   2 Phosphatidylglycerol dioctadecanoyl → Glycerol + Stearoylcardiolipin (B. subtilis)  (cytosol_0)
   Genes: unknown gene

52. diacylglycerol kinase (n-C18:0), EC 2.7.1.107
   ATP + 1,2-Diacyl-sn-glycerol dioctadecanoyl ⇌ ADP + 1,2-dioctadecanoyl-sn-glycerol 3-phosphate  (cytosol_0)
   Genes: fig|211586.9.peg.1970

53. 13-methyl-tetra-decanoyl-ACP:[acyl-carrier-protein] transferase, EC 2.3.1.0
   CoA + 2 H+ + 13-methyl-tetra-decanoyl-ACP ⇌ fa3coa + ACP  (cytosol_0)
   Genes: fig|211586.9.peg.2488

54. isopentadecanoyl-glycerol-3-phosphate O-acyltransferase, EC 2.3.1.15
   Glycerol-3-phosphate + fa3coa → CoA + 1-isopentadecanoyl-sn-glycerol 3-phosphate  (cytosol_0)
   Genes: fig|211586.9.peg.4122 or (fig|211586.9.peg.2490 and fig|211586.9.peg.1158)

55. isopentadecanoyl-1-acylglycerol-3-phosphate O-acyltransferase, EC 2.3.1.51
   fa3coa + 1-isopentadecanoyl-sn-glycerol 3-phosphate → CoA + H+ + 1,2-diisopentadecanoyl-sn-glycerol 3-phosphate  (cytosol_0)
   Genes: fig|211586.9.peg.521 or fig|211586.9.peg.314 or fig|211586.9.peg.175

56. isopentadecanoyl-Diacylglycerol kinase, EC 2.7.1.107
   ATP + 1,2-Diisopentadecanoyl-sn-glycerol ⇌ ADP + 1,2-diisopentadecanoyl-sn-glycerol 3-phosphate  (cytosol_0)
   Genes: fig|211586.9.peg.1970

57. isopentadecanoyl-phosphatidate cytidylyltransferase, EC 2.7.7.41
   CTP + 1,2-diisopentadecanoyl-sn-glycerol 3-phosphate ⇌ PPi + H+ + CDP-1,2-diisopentadecanoylglycerol  (cytosol_0)
   Genes: fig|211586.9.peg.1470

58. isopentadecanoyl-CDPdiacylglycerol:sn-glycerol-3-phosphate 3-phosphatidyltransferase, EC 2.7.8.5
   Glycerol-3-phosphate + CDP-1,2-diisopentadecanoylglycerol ⇌ CMP + Diisopentadecanoylphosphatidylglycerophosphate  (cytosol_0)
   Genes: fig|211586.9.peg.1670

59. isopentadecanoyl-Phosphatidylglycerophosphate phosphohydrolase, EC 3.1.3.27
   H2O + Diisopentadecanoylphosphatidylglycerophosphate → Phosphate + H+ + Diisopentadecanoylphosphatidylglycerol  (cytosol_0)
   Genes: fig|211586.9.peg.3126 or fig|211586.9.peg.3889

60. isopentadecanoyl-CDPdiacylglycerol-serine O-phosphatidyltransferase, EC 2.7.8.8
   L-Serine + CDP-1,2-diisopentadecanoylglycerol → CMP + 2 H+ + Diisopentadecanoylphosphatidylserine  (cytosol_0)
   Genes: fig|211586.9.peg.3224 or fig|211586.9.peg.2129

61. isopentadecanoyl-phosphatidylserine decarboxylase, EC 4.1.1.65
   2 H+ + Diisopentadecanoylphosphatidylserine ⇌ CO2 + Diisopentadecanoylphosphatidylethanolamine  (cytosol_0)
   Genes: fig|211586.9.peg.541

62. 2-methylbutanoyl-CoA:[acyl-carrier-protein] transferase, EC 2.3.1.0
   2-Methylbutyryl-CoA + ACP ⇌ CoA + H+ + 2-methylbutyryl-ACP  (cytosol_0)
   Genes: fig|211586.9.peg.2488

63. 4-methyl-3-oxo-hexanoyl-ACP:malonyl-[acyl-carrier-protein] C-acyltransferase (decarboxylating), EC 2.3.1.0
   Malonyl-acyl-carrierprotein- + 2-methylbutyryl-ACP → CO2 + ACP + 4-methyl-3-oxo-hexanoyl-ACP  (cytosol_0)
   Genes: (fig|211586.9.peg.2597 or fig|211586.9.peg.2556 or fig|211586.9.peg.2489) and fig|211586.9.peg.2485

64. 2-methylpropionyl-CoA:[acyl-carrier-protein] transferase, EC 2.3.1.0
   Isobutyryl-CoA + ACP ⇌ CoA + H+ + isobutyryl-ACP  (cytosol_0)
   Genes: fig|211586.9.peg.2488

65. 2-methylpropionyl-ACP:malonyl-[acyl-carrier-protein] C-acyltransferase (decarboxylating), EC 2.3.1.0
   Malonyl-acyl-carrierprotein- + isobutyryl-ACP → CO2 + ACP + 4-methyl-3-oxo-pentanoyl-ACP  (cytosol_0)
   Genes: fig|211586.9.peg.2485 and (fig|211586.9.peg.2597 or fig|211586.9.peg.2556 or fig|211586.9.peg.2489)

66. 14-methyl-hexa-decanoyl-ACP:[acyl-carrier-protein] transferase, EC 2.3.1.0
   CoA + 2 H+ + 14-methyl-hexa-decanoyl-ACP ⇌ fa12coa + ACP  (cytosol_0)
   Genes: fig|211586.9.peg.2488

67. anteisoheptadecanoyl-1-acylglycerol-3-phosphate O-acyltransferase, EC 2.3.1.51
   fa12coa + 1-anteisoheptadecanoyl-sn-glycerol 3-phosphate → CoA + H+ + 1,2-dianteisoheptadecanoyl-sn-glycerol 3-phosphate  (cytosol_0)
   Genes: fig|211586.9.peg.521 or fig|211586.9.peg.314 or fig|211586.9.peg.175

68. anteisoheptadecanoyl-Diacylglycerol kinase, EC 2.7.1.107
   ATP + 1,2-Dianteisoheptadecanoyl-sn-glycerol ⇌ ADP + 1,2-dianteisoheptadecanoyl-sn-glycerol 3-phosphate  (cytosol_0)
   Genes: fig|211586.9.peg.1970

69. anteisoheptadecanoyl-phosphatidate cytidylyltransferase, EC 2.7.7.41
   CTP + 1,2-dianteisoheptadecanoyl-sn-glycerol 3-phosphate ⇌ PPi + H+ + CDP-1,2-dianteisoheptadecanoylglycerol  (cytosol_0)
   Genes: fig|211586.9.peg.1470

70. anteisoheptadecanoyl-CDPdiacylglycerol-serine O-phosphatidyltransferase, EC 2.7.8.8
   L-Serine + CDP-1,2-dianteisoheptadecanoylglycerol → CMP + 2 H+ + Dianteisoheptadecanoylphosphatidylserine  (cytosol_0)
   Genes: fig|211586.9.peg.2129 or fig|211586.9.peg.3224

71. anteisoheptadecanoyl-phosphatidylserine decarboxylase, EC 4.1.1.65
   2 H+ + Dianteisoheptadecanoylphosphatidylserine ⇌ CO2 + Dianteisoheptadecanoylphosphatidylethanolamine  (cytosol_0)
   Genes: fig|211586.9.peg.541

72. anteisoheptadecanoyl-CDPdiacylglycerol:sn-glycerol-3-phosphate 3-phosphatidyltransferase, EC 2.7.8.5
   Glycerol-3-phosphate + CDP-1,2-dianteisoheptadecanoylglycerol ⇌ CMP + Dianteisoheptadecanoylphosphatidylglycerophosphate  (cytosol_0)
   Genes: fig|211586.9.peg.1670

73. anteisoheptadecanoyl-Phosphatidylglycerophosphate phosphohydrolase, EC 3.1.3.27
   H2O + Dianteisoheptadecanoylphosphatidylglycerophosphate → Phosphate + H+ + Dianteisoheptadecanoylphosphatidylglycerol  (cytosol_0)
   Genes: fig|211586.9.peg.3126 or fig|211586.9.peg.3889

74. anteisoheptadecanoyl-cardiolipin synthase
   2 Dianteisoheptadecanoylphosphatidylglycerol → Anteisoheptadecanoylcardiolipin (B. subtilis) + Glycerol  (cytosol_0)
   Genes: unknown gene

75. anteisoheptadecanoyl-glycerol-3-phosphate O-acyltransferase, EC 2.3.1.15
   Glycerol-3-phosphate + fa12coa → CoA + 1-anteisoheptadecanoyl-sn-glycerol 3-phosphate  (cytosol_0)
   Genes: fig|211586.9.peg.4122 or (fig|211586.9.peg.1158 and fig|211586.9.peg.2490)

76. 12-methyl-tetra-decanoyl-ACP:[acyl-carrier-protein] transferase, EC 2.3.1.0
   CoA + 2 H+ + 12-methyl-tetra-decanoyl-ACP ⇌ fa4coa + ACP  (cytosol_0)
   Genes: fig|211586.9.peg.2488

77. anteisopentadecanoyl-glycerol-3-phosphate O-acyltransferase, EC 2.3.1.15
   Glycerol-3-phosphate + fa4coa → CoA + 1-anteisopentadecanoyl-sn-glycerol 3-phosphate  (cytosol_0)
   Genes: fig|211586.9.peg.4122 or (fig|211586.9.peg.2490 and fig|211586.9.peg.1158)

78. anteisopentadecanoyl-1-acylglycerol-3-phosphate O-acyltransferase, EC 2.3.1.51
   fa4coa + 1-anteisopentadecanoyl-sn-glycerol 3-phosphate → CoA + H+ + 1,2-dianteisopentadecanoyl-sn-glycerol 3-phosphate  (cytosol_0)
   Genes: fig|211586.9.peg.314 or fig|211586.9.peg.521 or fig|211586.9.peg.175

79. anteisopentadecanoyl-phosphatidate cytidylyltransferase, EC 2.7.7.41
   CTP + 1,2-dianteisopentadecanoyl-sn-glycerol 3-phosphate ⇌ PPi + H+ + CDP-1,2-dianteisopentadecanoylglycerol  (cytosol_0)
   Genes: fig|211586.9.peg.1470

80. anteisopentadecanoyl-CDPdiacylglycerol-serine O-phosphatidyltransferase, EC 2.7.8.8
   L-Serine + CDP-1,2-dianteisopentadecanoylglycerol → CMP + 2 H+ + Dianteisopentadecanoylphosphatidylserine  (cytosol_0)
   Genes: fig|211586.9.peg.2129 or fig|211586.9.peg.3224

81. anteisopentadecanoyl-phosphatidylserine decarboxylase, EC 4.1.1.65
   2 H+ + Dianteisopentadecanoylphosphatidylserine ⇌ CO2 + Dianteisopentadecanoylphosphatidylethanolamine  (cytosol_0)
   Genes: fig|211586.9.peg.541

82. anteisopentadecanoyl-CDPdiacylglycerol:sn-glycerol-3-phosphate 3-phosphatidyltransferase, EC 2.7.8.5
   Glycerol-3-phosphate + CDP-1,2-dianteisopentadecanoylglycerol ⇌ CMP + Dianteisopentadecanoylphosphatidylglycerophosphate  (cytosol_0)
   Genes: fig|211586.9.peg.1670

83. anteisopentadecanoyl-Phosphatidylglycerophosphate phosphohydrolase, EC 3.1.3.27
   H2O + Dianteisopentadecanoylphosphatidylglycerophosphate → Phosphate + H+ + Dianteisopentadecanoylphosphatidylglycerol  (cytosol_0)
   Genes: fig|211586.9.peg.3126 or fig|211586.9.peg.3889

84. anteisopentadecanoyl-Diacylglycerol kinase, EC 2.7.1.107
   ATP + 1,2-Dianteisopentadecanoyl-sn-glycerol ⇌ ADP + 1,2-dianteisopentadecanoyl-sn-glycerol 3-phosphate  (cytosol_0)
   Genes: fig|211586.9.peg.1970

85. 12-methyl-tridecanoyl-ACP:[acyl-carrier-protein] transferase, EC 2.3.1.0
   CoA + 2 H+ + 12-methyl-tridecanoyl-ACP ⇌ fa1coa + ACP  (cytosol_0)
   Genes: fig|211586.9.peg.2488

86. isotetradecanoyl-1-acylglycerol-3-phosphate O-acyltransferase, EC 2.3.1.51
   fa1coa + 1-isotetradecanoyl-sn-glycerol 3-phosphate → CoA + H+ + 1,2-diisotetradecanoyl-sn-glycerol 3-phosphate  (cytosol_0)
   Genes: fig|211586.9.peg.175 or fig|211586.9.peg.521 or fig|211586.9.peg.314

87. isotetradecanoyl-phosphatidate cytidylyltransferase, EC 2.7.7.41
   CTP + 1,2-diisotetradecanoyl-sn-glycerol 3-phosphate ⇌ PPi + H+ + CDP-1,2-diisotetradecanoylglycerol  (cytosol_0)
   Genes: fig|211586.9.peg.1470

88. isotetradecanoyl-CDPdiacylglycerol-serine O-phosphatidyltransferase, EC 2.7.8.8
   L-Serine + CDP-1,2-diisotetradecanoylglycerol → CMP + 2 H+ + Diisotetradecanoylphosphatidylserine  (cytosol_0)
   Genes: fig|211586.9.peg.3224 or fig|211586.9.peg.2129

89. isotetradecanoyl-phosphatidylserine decarboxylase, EC 4.1.1.65
   2 H+ + Diisotetradecanoylphosphatidylserine ⇌ CO2 + Diisotetradecanoylphosphatidylethanolamine  (cytosol_0)
   Genes: fig|211586.9.peg.541

90. isotetradecanoyl-CDPdiacylglycerol:sn-glycerol-3-phosphate 3-phosphatidyltransferase, EC 2.7.8.5
   Glycerol-3-phosphate + CDP-1,2-diisotetradecanoylglycerol ⇌ CMP + Diisotetradecanoylphosphatidylglycerophosphate  (cytosol_0)
   Genes: fig|211586.9.peg.1670

91. isotetradecanoyl-Phosphatidylglycerophosphate phosphohydrolase, EC 3.1.3.27
   H2O + Diisotetradecanoylphosphatidylglycerophosphate → Phosphate + H+ + Diisotetradecanoylphosphatidylglycerol  (cytosol_0)
   Genes: fig|211586.9.peg.3126 or fig|211586.9.peg.3889

92. isotetradecanoyl-Diacylglycerol kinase, EC 2.7.1.107
   ATP + 1,2-Diisotetradecanoyl-sn-glycerol ⇌ ADP + 1,2-diisotetradecanoyl-sn-glycerol 3-phosphate  (cytosol_0)
   Genes: fig|211586.9.peg.1970

93. isotetradecanoyl-glycerol-3-phosphate O-acyltransferase, EC 2.3.1.15
   Glycerol-3-phosphate + fa1coa → CoA + 1-isotetradecanoyl-sn-glycerol 3-phosphate  (cytosol_0)
   Genes: fig|211586.9.peg.4122 or (fig|211586.9.peg.2490 and fig|211586.9.peg.1158)

94. 15-methyl-hexa-decanoyl-ACP:[acyl-carrier-protein] transferase, EC 2.3.1.0
   CoA + 2 H+ + 15-methyl-hexa-decanoyl-ACP ⇌ fa11coa + ACP  (cytosol_0)
   Genes: fig|211586.9.peg.2488

95. isoheptadecanoyl-glycerol-3-phosphate O-acyltransferase, EC 2.3.1.15
   Glycerol-3-phosphate + fa11coa → CoA + 1-isoheptadecanoyl-sn-glycerol 3-phosphate  (cytosol_0)
   Genes: fig|211586.9.peg.4122 or (fig|211586.9.peg.1158 and fig|211586.9.peg.2490)

96. isoheptadecanoyl-1-acylglycerol-3-phosphate O-acyltransferase, EC 2.3.1.51
   fa11coa + 1-isoheptadecanoyl-sn-glycerol 3-phosphate → CoA + H+ + 1,2-diisoheptadecanoyl-sn-glycerol 3-phosphate  (cytosol_0)
   Genes: fig|211586.9.peg.521 or fig|211586.9.peg.314 or fig|211586.9.peg.175

97. isoheptadecanoyl-Diacylglycerol kinase, EC 2.7.1.107
   ATP + 1,2-Diisoheptadecanoyl-sn-glycerol ⇌ ADP + 1,2-diisoheptadecanoyl-sn-glycerol 3-phosphate  (cytosol_0)
   Genes: fig|211586.9.peg.1970

98. isoheptadecanoyl-phosphatidate cytidylyltransferase, EC 2.7.7.41
   CTP + 1,2-diisoheptadecanoyl-sn-glycerol 3-phosphate ⇌ PPi + H+ + CDP-1,2-diisoheptadecanoylglycerol  (cytosol_0)
   Genes: fig|211586.9.peg.1470

99. isoheptadecanoyl-CDPdiacylglycerol-serine O-phosphatidyltransferase, EC 2.7.8.8
   L-Serine + CDP-1,2-diisoheptadecanoylglycerol → CMP + 2 H+ + Diisoheptadecanoylphosphatidylserine  (cytosol_0)
   Genes: fig|211586.9.peg.2129 or fig|211586.9.peg.3224

100. isoheptadecanoyl-phosphatidylserine decarboxylase, EC 4.1.1.65
   2 H+ + Diisoheptadecanoylphosphatidylserine ⇌ CO2 + Diisoheptadecanoylphosphatidylethanolamine  (cytosol_0)
   Genes: fig|211586.9.peg.541

101. isoheptadecanoyl-CDPdiacylglycerol:sn-glycerol-3-phosphate 3-phosphatidyltransferase, EC 2.7.8.5
   Glycerol-3-phosphate + CDP-1,2-diisoheptadecanoylglycerol ⇌ CMP + Diisoheptadecanoylphosphatidylglycerophosphate  (cytosol_0)
   Genes: fig|211586.9.peg.1670

102. isoheptadecanoyl-Phosphatidylglycerophosphate phosphohydrolase, EC 3.1.3.27
   H2O + Diisoheptadecanoylphosphatidylglycerophosphate → Phosphate + H+ + Diisoheptadecanoylphosphatidylglycerol  (cytosol_0)
   Genes: fig|211586.9.peg.3126 or fig|211586.9.peg.3889

103. isoheptadecanoyl-cardiolipin synthase
   2 Diisoheptadecanoylphosphatidylglycerol → Isoheptadecanoylcardiolipin (B. subtilis) + Glycerol  (cytosol_0)
   Genes: unknown gene

104. 3-methylbutanoyl-CoA:[acyl-carrier-protein] transferase, EC 2.3.1.0
   Isovaleryl-CoA + ACP ⇌ CoA + H+ + isovaleryl-ACP  (cytosol_0)
   Genes: fig|211586.9.peg.2488

105. 3-methylbutanoyl-ACP:malonyl-[acyl-carrier-protein] C-acyltransferase (decarboxylating), EC 2.3.1.0
   Malonyl-acyl-carrierprotein- + isovaleryl-ACP → CO2 + ACP + 5-methyl-3-oxo-hexanoyl-ACP  (cytosol_0)
   Genes: fig|211586.9.peg.2485 and (fig|211586.9.peg.2597 or fig|211586.9.peg.2489 or fig|211586.9.peg.2556)

106. fatty-acyl-ACP synthase (n-C14:0ACP), mitochondrial
   H2O + 2 NADP + ACP + CO2 + Myristoyl-ACP → 2 NADPH + Malonyl-acyl-carrierprotein- + Dodecanoyl-ACP + 2 H+  (cytosol_0)
   Genes: unknown gene

107. 1-tetradecanoyl-sn-glycerol 3-phosphate O-acyltransferase (n-C12:0), EC 2.3.1.51
   H+ + Dodecanoyl-ACP + 1-dodecanoyl-sn-glycerol 3-phosphate → ACP + 1,2-didodecanoyl-sn-glycerol 3-phosphate  (cytosol_0)
   Genes: fig|211586.9.peg.175 or fig|211586.9.peg.314 or fig|211586.9.peg.521

108. CDP-diacylglycerol synthetase (n-C12:0), EC 2.7.7.41
   CTP + 1,2-didodecanoyl-sn-glycerol 3-phosphate ⇌ PPi + H+ + CDP-1,2-didodecanoylglycerol  (cytosol_0)
   Genes: fig|211586.9.peg.1470

109. Phosphatidylserine syntase (n-C12:0), EC 2.7.8.8
   L-Serine + CDP-1,2-didodecanoylglycerol → CMP + 2 H+ + phosphatidylserine didodecanoyl  (cytosol_0)
   Genes: fig|211586.9.peg.2129 or fig|211586.9.peg.3224

110. Phosphatidylserine decarboxylase (n-C12:0), EC 4.1.1.65
   2 H+ + phosphatidylserine didodecanoyl ⇌ CO2 + phosphatidylethanolamine didodecanoyl  (cytosol_0)
   Genes: fig|211586.9.peg.541

111. Phosphatidylglycerol synthase (n-C12:0), EC 2.7.8.5
   Glycerol-3-phosphate + CDP-1,2-didodecanoylglycerol ⇌ CMP + Phosphatidylglycerophosphate didodecanoyl  (cytosol_0)
   Genes: fig|211586.9.peg.1670

112. phosphatidylglycerol phosphate phosphatase (n-C14:0), EC 3.1.3.27
   H2O + Phosphatidylglycerophosphate didodecanoyl → Phosphate + H+ + Phosphatidylglycerol didodecanoyl  (cytosol_0)
   Genes: fig|211586.9.peg.3126 or fig|211586.9.peg.3889

113. diacylglycerol kinase (n-C12:0), EC 2.7.1.107
   ATP + 1,2-Diacyl-sn-glycerol didodecanoyl ⇌ ADP + 1,2-didodecanoyl-sn-glycerol 3-phosphate  (cytosol_0)
   Genes: fig|211586.9.peg.1970

114. glycerol-3-phosphate acyltransferase (C12:0), EC 2.3.1.15
   Glycerol-3-phosphate + Dodecanoyl-ACP → ACP + 1-dodecanoyl-sn-glycerol 3-phosphate  (cytosol_0)
   Genes: fig|211586.9.peg.4122 or (fig|211586.9.peg.1158 and fig|211586.9.peg.2490)

115. Lysophospholipase L1 (2-acylglycerophosphotidate, n-C12:0) (periplasm), EC 3.1.1.5
   H2O + 1-dodecanoyl-sn-glycerol 3-phosphate ⇌ H+ + Glycerol-3-phosphate + ddca  (cytosol_0)
   Genes: fig|211586.9.peg.4244

116. Lysophospholipase L2 (2-acylglycerophosphotidate, n-C12:0), EC 3.1.1.5
   H2O + 2-dodecanoyl-sn-glycerol 3-phosphate ⇌ 2 H+ + Glycerol-3-phosphate + ddca  (cytosol_0)
   Genes: fig|211586.9.peg.4244

117. Lysophospholipase L2 (2-acylglycerophosphotidate, n-C18:1), EC 3.1.1.5
   H2O + 2-octadec-11-enoyl-sn-glycerol 3-phosphate ⇌ 2 H+ + Glycerol-3-phosphate + octadecenoate  (cytosol_0)
   Genes: fig|211586.9.peg.4244

118. Lysophospholipase L1 (2-acylglycerophosphotidate, n-C18:1) (periplasm), EC 3.1.1.5
   H2O + 1-octadec-11-enoyl-sn-glycerol 3-phosphate ⇌ 2 H+ + Glycerol-3-phosphate + octadecenoate  (cytosol_0)
   Genes: fig|211586.9.peg.4244

119. Lysophospholipase L1 (2-acylglycerophosphotidate, n-C16:0) (periplasm), EC 3.1.1.5
   H2O + 1-hexadecanoyl-sn-glycerol 3-phosphate ⇌ 2 H+ + Glycerol-3-phosphate + Palmitate  (cytosol_0)
   Genes: fig|211586.9.peg.4244

120. glycerol-3-phosphate acyltransferase (C18:0), EC 2.3.1.15
   H+ + Glycerol-3-phosphate + Octadecanoyl-ACP → ACP + 1-octadecanoyl-sn-glycerol 3-phosphate  (cytosol_0)
   Genes: fig|211586.9.peg.4122 or (fig|211586.9.peg.1158 and fig|211586.9.peg.2490)

121. Lysophospholipase L1 (2-acylglycerophosphotidate, n-C18:0) (periplasm), EC 3.1.1.5
   H2O + 1-octadecanoyl-sn-glycerol 3-phosphate ⇌ H+ + Glycerol-3-phosphate + ocdca  (cytosol_0)
   Genes: fig|211586.9.peg.4244

122. Phosphatidylglycerol synthase (n-C16:0), EC 2.7.8.5
   Glycerol-3-phosphate + CDP-1,2-dihexadecanoylglycerol ⇌ CMP + Phosphatidylglycerophosphate dihexadecanoyl  (cytosol_0)
   Genes: fig|211586.9.peg.1670

123. phosphatidylglycerol phosphate phosphatase (n-C16:0), EC 3.1.3.27
   H2O + Phosphatidylglycerophosphate dihexadecanoyl → Phosphate + H+ + Phosphatidylglycerol dihexadecanoyl  (cytosol_0)
   Genes: fig|211586.9.peg.3126 or fig|211586.9.peg.3889

124. Phosphatidylglycerol synthase (n-C18:1), EC 2.7.8.5
   Glycerol-3-phosphate + CDP-1,2-dioctadec-11-enoylglycerol ⇌ CMP + Phosphatidylglycerophosphate dioctadec-11-enoyl  (cytosol_0)
   Genes: fig|211586.9.peg.1670

125. phosphatidylglycerol phosphate phosphatase (n-C18:1), EC 3.1.3.27
   H2O + Phosphatidylglycerophosphate dioctadec-11-enoyl → Phosphate + H+ + Phosphatidylglycerol dioctadec-11-enoyl  (cytosol_0)
   Genes: fig|211586.9.peg.3126 or fig|211586.9.peg.3889

126. Lysophospholipase L2 (2-acylglycerophosphotidate, n-C18:0), EC 3.1.1.5
   H2O + 2-octadecanoyl-sn-glycerol 3-phosphate ⇌ 2 H+ + Glycerol-3-phosphate + ocdca  (cytosol_0)
   Genes: fig|211586.9.peg.4244

127. Lysophospholipase L2 (2-acylglycerophosphotidate, n-C16:1), EC 3.1.1.5
   H2O + 2-hexadec-9-enoyl-sn-glycerol 3-phosphate ⇌ 2 H+ + Glycerol-3-phosphate + hexadecenoate  (cytosol_0)
   Genes: fig|211586.9.peg.4244